A KEGG organism pathway
Organism: Gloeobacter violaceus (Prokaryotes > Bacteria > Cyanobacteriota > Gloeobacter) (part 2 of 3)
The steps and any description are KEGG's general ones. This genome's genes are matched to them by orthology.

[Reaction sequence 14 (genes listed for only part of it)]
7) 1-Hydroxy-2-methyl-2-butenyl 4-diphosphate <=> Isopentenyl diphosphate. 1-Hydroxy-2-methyl-2-butenyl 4-diphosphate + 2 Reduced ferredoxin + 2 H+ <=> Isopentenyl diphosphate + 2 Oxidized ferredoxin + H2O (R05884, EC 1.17.7.4). Catalysed by 4-hydroxy-3-methylbut-2-en-1-yl diphosphate reductase: ORF_ID:glr3299 (glr3299).
8) Isopentenyl diphosphate <=> Dimethylallyl diphosphate. Reaction R01123. No gene is listed for this step.

[Reaction sequence 15 (genes listed for only part of it)]
1) Phosphoenolpyruvate + D-Erythrose 4-phosphate <=> 2-Dehydro-3-deoxy-D-arabino-heptonate 7-phosphate. Phosphoenolpyruvate + D-Erythrose 4-phosphate + H2O <=> 2-Dehydro-3-deoxy-D-arabino-heptonate 7-phosphate + Orthophosphate (R01826, EC 2.5.1.54). Catalysed by 3-deoxy-7-phosphoheptulonate synthase: glr0734; 3-deoxy-7-phosphoheptulonate synthase: ORF_ID:glr0193 (glr0193), ccmA (glr1741).
2) 2-Dehydro-3-deoxy-D-arabino-heptonate 7-phosphate <=> 3-Dehydroquinate. 2-Dehydro-3-deoxy-D-arabino-heptonate 7-phosphate <=> 3-Dehydroquinate + Orthophosphate (R03083, EC 4.2.3.4). Catalysed by 3-dehydroquinate synthase: aroB (glr2513).
3) 3-Dehydroquinate <=> 3-Dehydroshikimate. 3-Dehydroquinate <=> 3-Dehydroshikimate + H2O (R03084, EC 4.2.1.10). Catalysed by 3-dehydroquinate dehydratase II: aroQ (glr2442).
4) 3-Dehydroshikimate <=> Shikimate. Reaction R02413. No gene is listed for this step.
5) Shikimate <=> Shikimate 3-phosphate. ATP + Shikimate <=> ADP + Shikimate 3-phosphate (R02412, EC 2.7.1.71). Catalysed by shikimate kinase: aroK (glr2710).
6) Shikimate 3-phosphate <=> 5-O-(1-Carboxyvinyl)-3-phosphoshikimate. Phosphoenolpyruvate + Shikimate 3-phosphate <=> Orthophosphate + 5-O-(1-Carboxyvinyl)-3-phosphoshikimate (R03460, EC 2.5.1.19). Catalysed by 3-phosphoshikimate 1-carboxyvinyltransferase: aroA (gll1038).
7) 5-O-(1-Carboxyvinyl)-3-phosphoshikimate <=> Chorismate. 5-O-(1-Carboxyvinyl)-3-phosphoshikimate <=> Chorismate + Orthophosphate (R01714, EC 4.2.3.5). Catalysed by chorismate synthase: aroC (glr3393).

[Reaction sequence 16 (genes listed for only part of it)]
1) Acetyl-CoA + Oxaloacetate <=> Citrate. Citrate + CoA <=> Acetyl-CoA + H2O + Oxaloacetate (R00351, EC 2.3.3.5). Catalysed by 2-methylcitrate synthase: glr3012.
2) Citrate <=> cis-Aconitate. Citrate <=> cis-Aconitate + H2O (R01325, EC 4.2.1.3). Catalysed by aconitate hydratase A / 2-methylisocitrate dehydratase: glr4087.
3) cis-Aconitate <=> Isocitrate. Isocitrate <=> cis-Aconitate + H2O (R01900, EC 4.2.1.3). Catalysed by aconitate hydratase A / 2-methylisocitrate dehydratase: glr4087.
4) Isocitrate <=> Glyoxylate. Reaction R00479. No gene is listed for this step.
5) Acetyl-CoA + Glyoxylate => (S)-Malate. Reaction R00472 or R00473 then R10612. No gene is listed for this step.
6) (S)-Malate <=> Oxaloacetate. (S)-Malate + NAD+ <=> Oxaloacetate + NADH + H+ (R00342, EC 1.1.1.37). Catalysed by malate dehydrogenase: gll2542.

[Reaction sequence 17 (genes listed for only part of it)]
1) L-Valine <=> 3-Methyl-2-oxobutanoic acid. Reaction R01214 (gll1225, ilvE), as in step 5 of reaction sequence 1.
2) 3-Methyl-2-oxobutanoic acid <=> 2-Dehydropantoate. 5,10-Methylenetetrahydrofolate + 3-Methyl-2-oxobutanoic acid + H2O <=> Tetrahydrofolate + 2-Dehydropantoate (R01226, EC 2.1.2.11). Catalysed by 3-methyl-2-oxobutanoate hydroxymethyltransferase: panB (gll0762).
3) 2-Dehydropantoate <=> (R)-Pantoate. Reaction R02472. No gene is listed for this step.
4) New starting compound: L-Aspartate <=> beta-Alanine. L-Aspartate <=> beta-Alanine + CO2 (R00489, EC 4.1.1.11). Catalysed by aspartate 1-decarboxylase: glr2845, glr4228.
5) (R)-Pantoate + beta-Alanine <=> Pantothenate. ATP + (R)-Pantoate + beta-Alanine <=> AMP + Diphosphate + Pantothenate (R02473, EC 6.3.2.1). Catalysed by pantoate ligase / CMP/dCMP kinase: gll1806.

[Reaction sequence 18]
1) Chorismate <=> Prephenate (R01715, EC 5.4.99.5). Catalysed by chorismate mutase: ORF_ID:glr2705 (glr2705).
2) Prephenate <=> Phenylpyruvate. Prephenate <=> Phenylpyruvate + H2O + CO2 (R01373, EC 4.2.1.51). Catalysed by prephenate dehydratase: gll0524.
3) Phenylpyruvate <=> L-Phenylalanine. L-Phenylalanine + 2-Oxoglutarate <=> Phenylpyruvate + L-Glutamate (R00694, EC 2.6.1.1, 2.6.1.9). Catalysed by aspartate aminotransferase: glr2600; histidinol-phosphate aminotransferase: hisC.

[Reaction sequence 19]
1) Dimethylallyl diphosphate + Isopentenyl diphosphate <=> Geranyl diphosphate. Dimethylallyl diphosphate + Isopentenyl diphosphate <=> Diphosphate + Geranyl diphosphate (R01658, EC 2.5.1.1). Catalysed by geranylgeranyl diphosphate synthase, type II: crtE (gll0416).
2) Geranyl diphosphate + Isopentenyl diphosphate <=> trans,trans-Farnesyl diphosphate. Geranyl diphosphate + Isopentenyl diphosphate <=> Diphosphate + trans,trans-Farnesyl diphosphate (R02003, EC 2.5.1.10). Catalysed by geranylgeranyl diphosphate synthase, type II: crtE.
3) trans,trans-Farnesyl diphosphate + Isopentenyl diphosphate <=> Geranylgeranyl diphosphate. trans,trans-Farnesyl diphosphate + Isopentenyl diphosphate <=> Diphosphate + Geranylgeranyl diphosphate (R02061, EC 2.5.1.29). Catalysed by geranylgeranyl diphosphate synthase, type II: crtE.

[Reaction sequence 20 (genes listed for only part of it)]
1) D-Glucose 1-phosphate <=> ADP-glucose. ATP + D-Glucose 1-phosphate <=> Diphosphate + ADP-glucose (R00948, EC 2.7.7.27). Catalysed by glucose-1-phosphate adenylyltransferase: gll4260.
2) ADP-glucose <=> Amylose. ADP-glucose + Amylose <=> ADP + Amylose (R02421, EC 2.4.1.21). Catalysed by starch synthase: glgA (glr0932).
3) Amylose <=> Starch (R02110, EC 2.4.1.18). Catalysed by 1,4-alpha-glucan branching enzyme: gll1431, glgB (glr1306); 1,4-alpha-glucan branching enzyme: ORF_ID:glr4151 (glr4151).
4) Starch <=> Maltodextrin. Reaction R11261. No gene is listed for this step.
5) Maltodextrin <=> 1-alpha-D-[(1->4)-alpha-D-Glucosyl](n-1)-alpha-D-glucopyranoside. Reaction R01824. No gene is listed for this step.
6) 1-alpha-D-[(1->4)-alpha-D-Glucosyl](n-1)-alpha-D-glucopyranoside <=> alpha,alpha-Trehalose. Reaction R11256. No gene is listed for this step.

[Reaction sequence 21 (genes listed for only part of it)]
1) Lycopene <=> gamma-Carotene (R05341, EC 5.5.1.19). Catalysed by lycopene cyclase CruA: ORF_ID:gll3598 (gll3598); lycopene cyclase CruP: ORF_ID:gll2484 (gll2484).
2) gamma-Carotene <=> beta-Carotene (R03824, EC 5.5.1.19). Catalysed by lycopene cyclase CruA: ORF_ID:gll3598; lycopene cyclase CruP: ORF_ID:gll2484.
3) beta-Carotene <=> beta-Cryptoxanthin. Reaction R07558. No gene is listed for this step.
4) beta-Cryptoxanthin <=> Zeaxanthin. Reaction R07559. No gene is listed for this step.

[Further reactions]
  trans,trans-Farnesyl diphosphate <=> Presqualene diphosphate. 2 trans,trans-Farnesyl diphosphate <=> Diphosphate + Presqualene diphosphate (R00702, EC 2.5.1.21). Catalysed by farnesyl-diphosphate farnesyltransferase: glr4058.
  Presqualene diphosphate <=> Squalene. Presqualene diphosphate + NADPH + H+ <=> Diphosphate + Squalene + NADP+ (R02872, EC 2.5.1.21). Catalysed by farnesyl-diphosphate farnesyltransferase: glr4058.
  trans-Anhydromevalonate 5-phosphate <=> Isopentenyl phosphate. trans-Anhydromevalonate 5-phosphate <=> Isopentenyl phosphate + CO2 (R12895, EC 4.1.1.126). Catalysed by flavin prenyltransferase: ubiX (gll0529).
  2-Carboxy-1,4-naphthoquinone + Phytyl diphosphate <=> 2-Phytyl-1,4-naphthoquinone. Phytyl diphosphate + 2-Carboxy-1,4-naphthoquinone <=> 2-Phytyl-1,4-naphthoquinone + Diphosphate + CO2 (R12255, EC 2.5.1.130). Catalysed by 2-carboxy-1,4-naphthoquinone phytyltransferase: menA (gll1578).
  2-Phytyl-1,4-naphthoquinone <=> Demethylphylloquinol. 2-Phytyl-1,4-naphthoquinone + NADPH + H+ <=> Demethylphylloquinol + NADP+ (R11061, EC 1.6.5.12). Catalysed by demethylphylloquinone reductase: ORF_ID:glr3503 (glr3503).
  Demethylphylloquinol <=> Phylloquinol. Demethylphylloquinol + S-Adenosyl-L-methionine <=> Phylloquinol + S-Adenosyl-L-homocysteine (R04994, EC 2.1.1.329). Catalysed by demethylphylloquinol methyltransferase: menG (gll0127).
  D-Ribulose 1,5-bisphosphate <=> 2-Phosphoglycolate + 3-Phospho-D-glycerate. D-Ribulose 1,5-bisphosphate + Oxygen <=> 3-Phospho-D-glycerate + 2-Phosphoglycolate (R03140, EC 4.1.1.39). Catalysed by ribulose-bisphosphate carboxylase large chain: rbcL (glr2156); ribulose-bisphosphate carboxylase small chain: rbcS (glr2158).
  2-Phosphoglycolate <=> Glycolate. 2-Phosphoglycolate + H2O <=> Glycolate + Orthophosphate (R01334, EC 3.1.3.18). Catalysed by phosphoglycolate phosphatase: ORF_ID:gll0254 (gll0254).
  Glycolate + Oxygen <=> Glyoxylate + Hydrogen peroxide (R00475, EC 1.1.3.15). Catalysed by glycolate dehydrogenase FAD-linked subunit: glcD (glr3069); glycolate dehydrogenase FAD-binding subunit: glcE (glr3071); glycolate dehydrogenase iron-sulfur subunit: glcF (glr3072).
  Glycine <=> L-Serine. 5,10-Methylenetetrahydrofolate + Glycine + H2O <=> Tetrahydrofolate + L-Serine (R00945, EC 2.1.2.1). Catalysed by glycine hydroxymethyltransferase: gylA (glr4369).
  D-Glycerate <=> 3-Phospho-D-glycerate. ATP + D-Glycerate <=> ADP + 3-Phospho-D-glycerate (R01514, EC 2.7.1.31). Catalysed by D-glycerate 3-kinase: ORF_ID:gll2598 (gll2598).
  Glycine <=> Ammonia. Glycine + Tetrahydrofolate + NAD+ <=> 5,10-Methylenetetrahydrofolate + Ammonia + CO2 + NADH + H+ (R01221, EC 1.4.1.27). Catalysed by glycine cleavage system P protein (glycine dehydrogenase): glr0246; dihydrolipoyl dehydrogenase: glr3029; glycine cleavage system T protein (aminomethyltransferase): glr3530; glycine cleavage system H protein: glr3531.
  4-Hydroxybenzoate + all-trans-Polyprenyl diphosphate <=> 4-Hydroxy-3-polyprenylbenzoate. all-trans-Polyprenyl diphosphate + 4-Hydroxybenzoate <=> 4-Hydroxy-3-polyprenylbenzoate + Diphosphate (R05000, EC 2.5.1.39). Catalysed by 4-hydroxybenzoate polyprenyltransferase: ubiA (glr3428).
  4-Hydroxy-3-polyprenylbenzoate <=> 2-Polyprenylphenol. 2-Polyprenylphenol + CO2 <=> 4-Hydroxy-3-polyprenylbenzoate (R04985, EC 4.1.1.98). Catalysed by 4-hydroxy-3-polyprenylbenzoate decarboxylase: ORF_ID:gll3010 (gll3010); flavin prenyltransferase: ubiX.
  D-Fructose 6-phosphate <=> D-Mannose 6-phosphate. D-Mannose 6-phosphate <=> D-Fructose 6-phosphate (R00772, EC 5.3.1.8). Catalysed by mannose-6-phosphate isomerase: glr2138.
  D-Mannose 6-phosphate <=> D-Mannose 1-phosphate (R01818, EC 5.4.2.8). Catalysed by mannose-1-phosphate guanylyltransferase / phosphomannomutase: gll3341.
  D-Mannose 1-phosphate <=> GDP-mannose. GTP + D-Mannose 1-phosphate <=> Diphosphate + GDP-mannose (R00885, EC 2.7.7.13). Catalysed by mannose-1-phosphate guanylyltransferase: gll2200, gll3084, rfbM (glr3480); mannose-1-phosphate guanylyltransferase / phosphomannomutase: gll3341.
  Uroporphyrinogen III <=> Precorrin 2. 2 S-Adenosyl-L-methionine + Uroporphyrinogen III <=> 2 S-Adenosyl-L-homocysteine + Precorrin 2 (R03194, EC 2.1.1.107). Catalysed by uroporphyrin-III C-methyltransferase: cobA (glr2580); uroporphyrinogen III methyltransferase / synthase: hemD.
  Anthraniloyl-CoA <=> 2-Methylquinolin-4-ol. Anthraniloyl-CoA + 2 Malonyl-CoA <=> 2-Methylquinolin-4-ol + 3 CO2 + 3 CoA (R12049, EC 2.3.1.-). Catalysed by acyl carrier protein: acp (glr2311), ORF_ID:gsl4224 (gsl4224).
  Indoleglycerol phosphate <=> Indole. Indoleglycerol phosphate <=> Indole + D-Glyceraldehyde 3-phosphate (R02340, EC 4.2.1.20). Catalysed by tryptophan synthase alpha chain: trpA; tryptophan synthase beta chain: trpB.
  L-Methionine <=> S-Adenosyl-L-methionine. Orthophosphate + Diphosphate + S-Adenosyl-L-methionine <=> ATP + L-Methionine + H2O (R00177, EC 2.5.1.6). Catalysed by S-adenosylmethionine synthetase: gll2577.
  beta-Carotene <=> Echinenone. beta-Carotene + 2 Reduced acceptor + 2 Oxygen <=> Echinenone + 2 Acceptor + 3 H2O (R05345, EC 1.14.99.63). Catalysed by beta-carotene/zeaxanthin 4-ketolase: crtO (gll1728).
  Echinenone <=> Canthaxanthin. Echinenone + 2 Reduced acceptor + 2 Oxygen <=> Canthaxanthin + 2 Acceptor + 3 H2O (R07563, EC 1.14.99.63). Catalysed by beta-carotene/zeaxanthin 4-ketolase: crtO.
  L-Arogenate <=> L-Tyrosine. L-Arogenate + NADP+ <=> L-Tyrosine + CO2 + NADPH + H+ (R00733, EC 1.3.1.78). Catalysed by arogenate dehydrogenase (NADP+): tyrA (glr0406).
  L-Arogenate <=> L-Phenylalanine. L-Arogenate <=> L-Phenylalanine + H2O + CO2 (R00691, EC 4.2.1.51). Catalysed by prephenate dehydratase: gll0524.
  L-Histidine => Hercynine. L-Histidine + 3 S-Adenosyl-L-methionine + H+ <=> Hercynine + 3 S-Adenosyl-L-homocysteine (R01169, EC 2.1.1.44). Catalysed by L-histidine Nalpha-methyltransferase: ORF_ID:glr1638 (glr1638).
  trans,trans-Farnesyl diphosphate <=> di-trans,poly-cis-Undecaprenyl diphosphate. trans,trans-Farnesyl diphosphate + 8 Isopentenyl diphosphate <=> di-trans,poly-cis-Undecaprenyl diphosphate + 8 Diphosphate (R06447, EC 2.5.1.31). Catalysed by undecaprenyl diphosphate synthase: gll0108.
  Acyl-carrier protein + Malonyl-CoA <=> Malonyl-[acyl-carrier protein]. Malonyl-CoA + Acyl-carrier protein <=> CoA + Malonyl-[acyl-carrier protein] (R01626, EC 2.3.1.39). Catalysed by [acyl-carrier-protein] S-malonyltransferase: gll2145.
  Acetyl-CoA <=> Malonyl-CoA. ATP + Acetyl-CoA + HCO3- <=> ADP + Orthophosphate + Malonyl-CoA (R00742, EC 6.4.1.2). Catalysed by acetyl-CoA carboxylase, biotin carboxylase subunit: accC (gll2012); acetyl-CoA carboxylase carboxyl transferase subunit alpha: accA (gll2864); acetyl-CoA carboxylase carboxyl transferase subunit beta: accD (glr1605); acetyl-CoA carboxylase biotin carboxyl carrier protein: accB (glr1286).
  Acetate <=> Acetyl-CoA. ATP + Acetate + CoA <=> AMP + Diphosphate + Acetyl-CoA (R00235, EC 6.2.1.1). Catalysed by acetyl-CoA synthetase: gll0159.
  cis-beta-D-Glucosyl-2-hydroxycinnamate <=> cis-2-Hydroxycinnamate. cis-beta-D-Glucosyl-2-hydroxycinnamate + H2O <=> cis-2-Hydroxycinnamate + D-Glucose (R04998, EC 3.2.1.21). Catalysed by beta-glucosidase: ORF_ID:gll0417 (gll0417).
  Acetaldehyde <=> Acetate. Acetaldehyde + NADP+ + H2O <=> Acetate + NADPH + H+ (R00711, EC 1.2.1.-). Catalysed by aldehyde dehydrogenase: gll1504.
  Malonyl-CoA <=> Dodecanoyl-[acyl-carrier protein]. Malonyl-CoA + Acetyl-CoA <=> Dodecanoyl-[acyl-carrier protein] (R11671). Catalysed by 3-oxoacyl-[acyl-carrier protein] reductase: glr3506; enoyl-[acyl-carrier protein] reductase I: glr4188; [acyl-carrier-protein] S-malonyltransferase: gll2145.
  L-Aspartate <=> Oxaloacetate. L-Aspartate + 2-Oxoglutarate <=> Oxaloacetate + L-Glutamate (R00355, EC 2.6.1.1). Catalysed by aspartate aminotransferase: glr2600.
  Pyruvate <=> Phosphoenolpyruvate. ATP + Pyruvate + H2O <=> AMP + Phosphoenolpyruvate + Orthophosphate (R00199, EC 2.7.9.2). Catalysed by pyruvate, water dikinase: gll1985, ORF_ID:glr2690 (glr2690).
  Pyruvate <=> Phosphoenolpyruvate. ATP + Pyruvate <=> ADP + Phosphoenolpyruvate (R00200, EC 2.7.1.40). Catalysed by pyruvate kinase: ORF_ID:gll1999 (gll1999), gll3323, gll3495.
  Pyruvate <=> Acetyl-CoA. Pyruvate + CoA + NAD+ <=> Acetyl-CoA + CO2 + NADH + H+ (R00209, EC 1.2.1.104). Catalysed by pyruvate dehydrogenase E1 component subunit alpha: glr1529, glr2844; pyruvate dehydrogenase E1 component subunit beta: glr1530, glr2846; dihydrolipoyl dehydrogenase: glr3029; pyruvate dehydrogenase E2 component (dihydrolipoyllysine-residue acetyltransferase): gll2569.
  4-Coumarate <=> 4-Hydroxystyrene. 4-Coumarate <=> 4-Hydroxystyrene + CO2 (R02952, EC 4.1.1.102). Catalysed by flavin prenyltransferase: ubiX.
  Sinapyl alcohol <=> Syringyl lignin (R03919, EC 1.11.1.21). Catalysed by catalase-peroxidase: ORF_ID:gll2771 (gll2771).
  L-Tyrosine <=> 3-(4-Hydroxyphenyl)pyruvate. L-Tyrosine + 2-Oxoglutarate <=> 3-(4-Hydroxyphenyl)pyruvate + L-Glutamate (R00734, EC 2.6.1.1, 2.6.1.9). Catalysed by aspartate aminotransferase: glr2600; histidinol-phosphate aminotransferase: hisC.
  Coniferyl alcohol <=> Guaiacyl lignin (R02596, EC 1.11.1.21). Catalysed by catalase-peroxidase: ORF_ID:gll2771.
  4-Coumaryl alcohol <=> p-Hydroxyphenyl lignin (R04007, EC 1.11.1.21). Catalysed by catalase-peroxidase: ORF_ID:gll2771.
  Geranylgeranyl diphosphate <=> Phytyl diphosphate. Geranylgeranyl diphosphate + 3 H+ + 3 NADPH <=> Phytyl diphosphate + 3 NADP+ (R02063, EC 1.3.1.83). Catalysed by geranylgeranyl diphosphate/geranylgeranyl-bacteriochlorophyllide a reductase: chlP (glr4377).
  Geranylgeranyl diphosphate <=> all-trans-Nonaprenyl diphosphate. Geranylgeranyl diphosphate + 5 Isopentenyl diphosphate <=> all-trans-Nonaprenyl diphosphate + 5 Diphosphate (R09251, EC 2.5.1.85). Catalysed by all-trans-nonaprenyl-diphosphate synthase: sds (gll0753).
  Dimethylallyl diphosphate <=> tRNA containing 6-isopentenyladenosine. Dimethylallyl diphosphate + tRNA adenine <=> Diphosphate + tRNA containing 6-isopentenyladenosine (R01122, EC 2.5.1.75). Catalysed by tRNA dimethylallyltransferase: gll3248.
  Dimethylallyl diphosphate <=> 1-Hydroxy-2-methyl-2-butenyl 4-diphosphate. Dimethylallyl diphosphate + 2 Oxidized ferredoxin + H2O <=> 1-Hydroxy-2-methyl-2-butenyl 4-diphosphate + 2 Reduced ferredoxin + 2 H+ (R08210, EC 1.17.7.4). Catalysed by 4-hydroxy-3-methylbut-2-en-1-yl diphosphate reductase: ORF_ID:glr3299.
  L-Histidine <=> Histamine. L-Histidine <=> Histamine + CO2 (R01167, EC 4.1.1.22). Catalysed by histidine decarboxylase: gll2219.
  2-Oxoglutarate <=> Succinyl-CoA. 2-Oxoglutarate + CoA + NAD+ <=> Succinyl-CoA + CO2 + NADH + H+ (R08549, EC 1.2.1.105). Catalysed by dihydrolipoyl dehydrogenase: glr3029.
  L-Glutamate <=> L-Glutamyl 5-phosphate. ATP + L-Glutamate <=> ADP + L-Glutamyl 5-phosphate (R00239, EC 2.7.2.11). Catalysed by glutamate 5-kinase: proB (gll0069).
  L-Glutamate <=> N-Acetyl-L-glutamate. Acetyl-CoA + L-Glutamate <=> CoA + N-Acetyl-L-glutamate (R00259, EC 2.3.1.1). Catalysed by glutamate N-acetyltransferase / amino-acid N-acetyltransferase: argJ (glr4034).
  N-Acetyl-L-glutamate <=> N-Acetyl-L-glutamate 5-phosphate. ATP + N-Acetyl-L-glutamate <=> ADP + N-Acetyl-L-glutamate 5-phosphate (R02649, EC 2.7.2.8). Catalysed by acetylglutamate kinase: argB (gll3931).
  L-Glutamate + L-Aspartate 4-semialdehyde <=> 2-Oxoglutarate + L-2,4-Diaminobutanoate (R06977, EC 2.6.1.76). Catalysed by diaminobutyrate-2-oxoglutarate transaminase: gll2223.
  Links L-2,4-Diaminobutanoate and 1,3-Diaminopropane. L-2,4-Diaminobutanoate <=> 1,3-Diaminopropane + CO2 (R07650, EC 4.1.1.86). Catalysed by L-2,4-diaminobutyrate decarboxylase: gll2222.
  Uroporphyrinogen I <=> Coproporphyrinogen I. Uroporphyrinogen I <=> Coproporphyrinogen I + 4 CO2 (R04972, EC 4.1.1.37). Catalysed by uroporphyrinogen decarboxylase: hemE.
  Coproporphyrinogen III <=> Coproporphyrin III. Coproporphyrinogen III + 3 Oxygen <=> Coproporphyrin III + 3 Hydrogen peroxide (R04178, EC 1.3.3.15). Catalysed by protoporphyrinogen/coproporphyrinogen III oxidase: hemG.
  Protoporphyrin <=> Magnesium protoporphyrin. ATP + Protoporphyrin + Magnesium cation + H2O <=> ADP + Orthophosphate + Magnesium protoporphyrin + 2 H+ (R03877, EC 6.6.1.1). Catalysed by magnesium chelatase subunit H: chlH (gll2622), chlH (glr3328); magnesium chelatase subunit D: chlD (glr0870); magnesium chelatase subunit I: chlI (glr1714).
  Magnesium protoporphyrin <=> Magnesium protoporphyrin monomethyl ester. S-Adenosyl-L-methionine + Magnesium protoporphyrin <=> S-Adenosyl-L-homocysteine + Magnesium protoporphyrin monomethyl ester (R04237, EC 2.1.1.11). Catalysed by magnesium-protoporphyrin O-methyltransferase: chlM (glr4402).
  Magnesium protoporphyrin monomethyl ester <=> 13(1)-Hydroxy-magnesium-protoporphyrin IX 13-monomethyl ester. Magnesium protoporphyrin monomethyl ester + NADPH + H+ + Oxygen <=> 13(1)-Hydroxy-magnesium-protoporphyrin IX 13-monomethyl ester + NADP+ + H2O (R06265, EC 1.14.13.81). Catalysed by magnesium-protoporphyrin IX monomethyl ester (oxidative) cyclase: ycf59 (gll3625).
  13(1)-Hydroxy-magnesium-protoporphyrin IX 13-monomethyl ester <=> 13(1)-Oxo-magnesium-protoporphyrin IX 13-monomethyl ester. 13(1)-Hydroxy-magnesium-protoporphyrin IX 13-monomethyl ester + NADPH + H+ + Oxygen <=> 13(1)-Oxo-magnesium-protoporphyrin IX 13-monomethyl ester + NADP+ + 2 H2O (R06266, EC 1.14.13.81). Catalysed by magnesium-protoporphyrin IX monomethyl ester (oxidative) cyclase: ycf59.
  13(1)-Oxo-magnesium-protoporphyrin IX 13-monomethyl ester <=> Divinylprotochlorophyllide. 13(1)-Oxo-magnesium-protoporphyrin IX 13-monomethyl ester + NADPH + H+ + Oxygen <=> Divinylprotochlorophyllide + NADP+ + 2 H2O (R06267, EC 1.14.13.81). Catalysed by magnesium-protoporphyrin IX monomethyl ester (oxidative) cyclase: ycf59.
  Biliverdin <=> (3Z)-Phycocyanobilin. Biliverdin + 4 Reduced ferredoxin <=> (3Z)-Phycocyanobilin + 4 Oxidized ferredoxin (R05817, EC 1.3.7.5). Catalysed by phycocyanobilin:ferredoxin oxidoreductase: pcyA (glr2589).
  Biliverdin <=> 15,16-Dihydrobiliverdin. Biliverdin + Reduced ferredoxin <=> 15,16-Dihydrobiliverdin + Oxidized ferredoxin (R05818, EC 1.3.7.2). Catalysed by 15,16-dihydrobiliverdin:ferredoxin oxidoreductase: pebA (glr1260).
  15,16-Dihydrobiliverdin <=> (3Z)-Phycoerythrobilin. 15,16-Dihydrobiliverdin + Reduced ferredoxin <=> (3Z)-Phycoerythrobilin + Oxidized ferredoxin (R05819, EC 1.3.7.3). Catalysed by phycoerythrobilin:ferredoxin oxidoreductase: pebB (glr1261).
  Heme <=> Heme O. Heme + H2O + trans,trans-Farnesyl diphosphate <=> Heme O + Diphosphate (R07411, EC 2.5.1.141). Catalysed by heme o synthase: ctaB (glr2166).
  Heme O <=> Heme A. Heme O + H2O + 2 Acceptor <=> Heme A + 2 Reduced acceptor (R07412, EC 1.17.99.9). Catalysed by heme a synthase: ORF_ID:glr2165 (glr2165).
  Heme <=> Biliverdin. Heme + 6 Reduced ferredoxin + 3 Oxygen + 6 H+ <=> Biliverdin + Fe2+ + CO + 6 Oxidized ferredoxin + 3 H2O (R11579, EC 1.14.15.20). Catalysed by heme oxygenase (biliverdin-producing, ferredoxin): ho1 (gll0410).
  3-Phospho-D-glycerate <=> 3-Phospho-D-glyceroyl phosphate. ATP + 3-Phospho-D-glycerate <=> ADP + 3-Phospho-D-glyceroyl phosphate (R01512, EC 2.7.2.3). Catalysed by phosphoglycerate kinase: pgk (glr2313).
  3-Phospho-D-glycerate <=> 3-Phosphonooxypyruvate. 3-Phospho-D-glycerate + NAD+ <=> 3-Phosphonooxypyruvate + NADH + H+ (R01513, EC 1.1.1.95). Catalysed by D-3-phosphoglycerate dehydrogenase / 2-oxoglutarate reductase: serA (glr2139).
  L-Serine <=> Pyruvate. L-Serine <=> Pyruvate + Ammonia (R00220, EC 4.3.1.17). Catalysed by L-serine dehydratase: glr2358.
  L-Homocysteine <=> L-Methionine. 5-Methyltetrahydrofolate + L-Homocysteine <=> Tetrahydrofolate + L-Methionine (R00946, EC 2.1.1.13). Catalysed by 5-methyltetrahydrofolate--homocysteine methyltransferase: metH (gll0477).
  2-(2'-Methylthio)ethylmalic acid <=> 3-(2'-Methylthio)ethylmalic acid (R08620, EC 4.2.1.170). Catalysed by 3-isopropylmalate/(R)-2-methylmalate dehydratase large subunit: leuC.
  2-Oxo-5-methylthiopentanoic acid <=> Homomethionine. 2-Oxo-5-methylthiopentanoic acid + L-Amino acid <=> Homomethionine + 2-Oxo acid (R08622, EC 2.6.1.-). Catalysed by branched-chain amino acid aminotransferase: gll1225, ilvE.
  2-Phospho-D-glycerate <=> Phosphoenolpyruvate. 2-Phospho-D-glycerate <=> Phosphoenolpyruvate + H2O (R00658, EC 4.2.1.11). Catalysed by enolase 1/2/3: gll2121.
  2-Phospho-D-glycerate <=> 3-Phospho-D-glycerate (R01518, EC 5.4.2.11, 5.4.2.12). Catalysed by 2,3-bisphosphoglycerate-dependent phosphoglycerate mutase: gll1596, gll1875; 2,3-bisphosphoglycerate-independent phosphoglycerate mutase: gll0756.
  Ammonia <=> L-Glutamine. L-Glutamine + H2O <=> L-Glutamate + Ammonia (R00256, EC 3.5.1.2, 6.3.5.5). Catalysed by carbamoyl-phosphate synthase large subunit: gll1769; carbamoyl-phosphate synthase small subunit: gll3543; phosphoribosylformylglycinamidine synthase subunit PurQ / glutaminase: purQ (glr1325).
  L-Proline <=> (S)-1-Pyrroline-5-carboxylate. L-Proline + NAD+ <=> (S)-1-Pyrroline-5-carboxylate + NADH + H+ (R01248, EC 1.5.1.2). Catalysed by pyrroline-5-carboxylate reductase: glr0704.
  L-Proline <=> (S)-1-Pyrroline-5-carboxylate. L-Proline + NADP+ <=> (S)-1-Pyrroline-5-carboxylate + NADPH + H+ (R01251, EC 1.5.1.2). Catalysed by pyrroline-5-carboxylate reductase: glr0704.
  L-Proline <=> (S)-1-Pyrroline-5-carboxylate. L-Proline + Quinone <=> (S)-1-Pyrroline-5-carboxylate + Hydroquinone (R01253, EC 1.5.5.2). Catalysed by RHH-type transcriptional regulator, proline utilization regulon repressor / proline dehydrogenase / delta 1-pyrroline-5-carboxylate dehydrogenase: putA (glr2755).

This pathway is Biosynthesis of secondary metabolites - Gloeobacter violaceus.
KEGG pathway gvi01110
